Pathway: Biosynthesis of various plant secondary metabolites - Helicobacter pylori 2017
KEGG pathway hpq00999
Organism: Helicobacter pylori 2017 (Prokaryotes > Bacteria > Campylobacterota > Helicobacter)
Genes are placed on KEGG's reference pathway by orthology. The organism may not use every step.
Only part of this genome's gene assignments is listed here.
Class: Metabolism > Biosynthesis of other secondary metabolites

## Reactions
* L-Methionine => S-Adenosyl-L-methionine. Orthophosphate + Diphosphate + S-Adenosyl-L-methionine <=> ATP + L-Methionine + H2O (R00177, EC 2.5.1.6). Catalysed by S-adenosylmethionine synthetase: metK (hp2017_0201).
* 3-Dehydroshikimate => 3,5-Dehydroshikimate. 3-Dehydroshikimate + NADP+ <=> 3,5-Dehydroshikimate + NADPH + H+ (R12885, EC 1.1.1.25). Catalysed by shikimate dehydrogenase: aroE (hp2017_1207).
